BiGGr 2067421_3: Alternate Carbon Metabolism
Organism: Escherichia coli O25:H4 (genome 2067421.3)
208 reactions and 178 genes.
The model file names no subsystems; reactions are grouped by the subsystem or pathway that their identifiers have in BiGG, VMH, KEGG or MetaCyc, so a group may be only a fragment of its pathway.

reaction | equation | compartment | EC | gene rule | PMID
PPM: phosphopentomutase | alpha-D-ribose 1-phosphate(2-) <=> D-ribofuranose 5-phosphate(2-) | cytosol | 5.4.2, 5.4.2.2, 5.4.2.7 | MGNJPJKJ_04072 | -
R5PP: ribose 5-phosphate phosphatase | H2O + D-ribofuranose 5-phosphate(2-) => phosphate + D-ribofuranose | cytosol | - | MGNJPJKJ_03241 or MGNJPJKJ_01151 or MGNJPJKJ_03393 or MGNJPJKJ_01517 or MGNJPJKJ_00006 | -
RBK: ribokinase | ATP(4-) + D-ribofuranose => ADP(3-) + hydron + D-ribofuranose 5-phosphate(2-) | cytosol | 2.7.1.15 | MGNJPJKJ_04801 | -
PPAKr: Propionate kinase | ADP(3-) + propanoyl phosphate(2-) <=> ATP(4-) + propionate | cytosol | 2.7.2.15 | MGNJPJKJ_00594 | -
XYLK: xylulokinase | ATP(4-) + D-xylulose => ADP(3-) + hydron + D-xylulose 5-phosphate(2-) | cytosol | 2.7.1.17 | MGNJPJKJ_03990 or MGNJPJKJ_00145 | -
GALKr: galactokinase | ATP(4-) + alpha-D-galactose <=> ADP(3-) + alpha-D-galactose 1-phosphate(2-) + hydron | cytosol | 2.7.1.6 | MGNJPJKJ_03305 | -
UGLT: UDPglucose--hexose-1-phosphate uridylyltransferase | alpha-D-galactose 1-phosphate(2-) + UDP-alpha-D-glucose(2-) <=> D-glucopyranose 1-phosphate(2-) + UDP-alpha-D-galactose(2-) | cytosol | 2.7.7.12 | MGNJPJKJ_03304 | -
PGMT: phosphoglucomutase | D-glucopyranose 1-phosphate(2-) <=> D-glucopyranose 6-phosphate(2-) | cytosol | 5.4.2.2, 5.4.2.5, 5.4.2.8 | MGNJPJKJ_01151 or MGNJPJKJ_03371 or MGNJPJKJ_02472 | -
TRE6PS: alpha,alpha-trehalose-phosphate synthase (UDP-forming) | D-glucopyranose 6-phosphate(2-) + UDP-alpha-D-glucose(2-) => hydron + alpha,alpha-trehalose 6-phosphate(2-) + UDP(3-) | cytosol | 2.4.1.15 | MGNJPJKJ_02014 | -
LCARS: lacaldehyde reductase (S-propane-1,2-diol forming) | hydron + (S)-lactaldehyde + NADH(2-) <=> (S)-propane-1,2-diol + NAD(1-) | cytosol | 1.1.1.77 | MGNJPJKJ_01039 | -
ALDD4: aldehyde dehydrogenase (butanal, NAD) | butanal + H2O + NAD(1-) => butyrate + 2 hydron + NADH(2-) | cytosol | - | - | -
BUTCT: Acetyl-CoA:butyrate-CoA transferase | acetyl-CoA(4-) + butyrate => acetate + butyryl-CoA(4-) | cytosol | 2.8.3.8 | MGNJPJKJ_01585 and MGNJPJKJ_01586 | -
ALCD19: alcohol dehydrogenase (glycerol) | D-glyceraldehyde + hydron + NADH(2-) <=> glycerol + NAD(1-) | cytosol | 1.1.1.21, 1.1.1.72 | MGNJPJKJ_02377 or MGNJPJKJ_02616 | -
GLYK: glycerol kinase | ATP(4-) + glycerol => ADP(3-) + sn-glycerol 3-phosphate(2-) + hydron | cytosol | 2.7.1.30 | MGNJPJKJ_04611 | -
G3PT: glycerol-3-phosphatase | sn-glycerol 3-phosphate(2-) + H2O => glycerol + phosphate | cytosol | 3.1.3.2, 3.1.3.21 | MGNJPJKJ_03241 or MGNJPJKJ_03393 | -
GLYCDx: Glycerol dehydrogenase | glycerol + NAD(1-) => dihydroxyacetone + hydron + NADH(2-) | cytosol | 1.1.1.6 | MGNJPJKJ_04590 | -
DHAPT: Dihydroxyacetone phosphotransferase | dihydroxyacetone + phosphonatoenolpyruvate => glycerone phosphate(2-) + pyruvate | cytosol | 2.7.1.121 | MGNJPJKJ_02698 and MGNJPJKJ_02700 and MGNJPJKJ_01414 and MGNJPJKJ_01415 and MGNJPJKJ_02699 | -
RMPA: Rhamnulose-1-phosphate aldolase | L-rhamnulose 1-phosphate(2-) <=> glycerone phosphate(2-) + (S)-lactaldehyde | cytosol | 4.1.2.19 | MGNJPJKJ_04634 | -
TGBPA: Tagatose-bisphosphate aldolase | D-tagatofuranose 1,6-bisphosphate(4-) <=> glycerone phosphate(2-) + glyceraldehyde 3-phosphate(2-) | cytosol | 4.1.2.40 | (MGNJPJKJ_00582 and MGNJPJKJ_00575) or (MGNJPJKJ_01713 and MGNJPJKJ_01712) | -
G3PD2: glycerol-3-phosphate dehydrogenase (NADP) | sn-glycerol 3-phosphate(2-) + NADP(3-) <=> glycerone phosphate(2-) + hydron + NADPH(4-) | cytosol | 1.1.1.94 | MGNJPJKJ_00101 | -
FCLPA: L-fuculose 1-phosphate aldolase | L-fuculose 1-phosphate(2-) <=> glycerone phosphate(2-) + (S)-lactaldehyde | cytosol | 4.1.2.17 | MGNJPJKJ_01099 or MGNJPJKJ_01038 | -
ALKP: alkaline phosphatase | glycerone phosphate(2-) + H2O => dihydroxyacetone + phosphate | cytosol | 3.1.3, 3.1.3.1, 3.1.3.2 | MGNJPJKJ_01151 | -
LCADi: lactaldehyde dehydrogenase | H2O + (S)-lactaldehyde + NAD(1-) => 2 hydron + (S)-lactate + NADH(2-) | cytosol | 1.2.1.22 | MGNJPJKJ_02427 | -
SBTPD: sorbitol-6-phosphate dehydrogenase | NAD(1-) + D-glucitol 6-phosphate(2-) <=> beta-D-fructofuranose 6-phosphate(2-) + hydron + NADH(2-) | cytosol | 1.1.1.140 | MGNJPJKJ_01135 | -
MAN6PI: mannose-6-phosphate isomerase | alpha-D-mannose 6-phosphate(2-) <=> beta-D-fructofuranose 6-phosphate(2-) | cytosol | 5.3.1.8 | MGNJPJKJ_02296 | -
M1PD: mannitol-1-phosphate 5-dehydrogenase | D-mannitol 1-phosphate(2-) + NAD(1-) <=> beta-D-fructofuranose 6-phosphate(2-) + hydron + NADH(2-) | cytosol | 1.1.1.17 | MGNJPJKJ_00112 | -
F6PP: D-fructose 6-phosphate phosphatase | beta-D-fructofuranose 6-phosphate(2-) + H2O => beta-D-fructofuranose + phosphate | cytosol | - | MGNJPJKJ_03241 or MGNJPJKJ_00006 or MGNJPJKJ_01151 or MGNJPJKJ_01517 or MGNJPJKJ_04729 | -
XYLI2: xylose isomerase | D-glucopyranose <=> beta-D-fructofuranose | cytosol | 5.3.1.5 | MGNJPJKJ_00144 | -
HEX7: hexokinase (D-fructose:ATP) | ATP(4-) + beta-D-fructofuranose => ADP(3-) + beta-D-fructofuranose 6-phosphate(2-) + hydron | cytosol | 2.7.1.1, 2.7.1.4 | MGNJPJKJ_03647 | -
ALLULPE: Allulose 6-phosphate epimerase | D-psicose 6-phosphate(2-) <=> beta-D-fructofuranose 6-phosphate(2-) | cytosol | 5.1.3, 5.1.3.- | MGNJPJKJ_04419 | -
GLTPD: Galactitol-1-phosphate dehydrogenase | galactitol 1-phosphate(2-) + NAD(1-) <=> hydron + NADH(2-) + D-tagatopyranose 1-phosphate(2-) | cytosol | 1.1.1.251, 1.1.1. | MGNJPJKJ_01718 | -
MANAO: Mannonate oxidoreductase | D-mannonate + NAD(1-) <=> D-fructofuranuronate + hydron + NADH(2-) | cytosol | 1.1.1.57 | MGNJPJKJ_00707 and MGNJPJKJ_02332 | -
GUI1: glucuronate isomerase (D-glucuronate) | D-glucopyranuronate <=> D-fructofuranuronate | cytosol | 5.3.1.12 | MGNJPJKJ_00617 | -
TAGURr: tagaturonate reductase | D-altronate + NAD(1-) <=> hydron + NADH(2-) + D-tagaturonate | cytosol | 1.1.1.58 | MGNJPJKJ_02351 | -
2DGULRx: 2-dehydro-L-gulonate reductase (NADH) | 2-dehydro-L-idonate + hydron + NADH(2-) => L-idonate + NAD(1-) | cytosol | - | MGNJPJKJ_00158 | -
IDOND: L-idonate 5-dehydrogenase | 5-dehydro-D-gluconate + hydron + NADH(2-) <=> L-idonate + NAD(1-) | cytosol | 1.1.1.264, 1.1.1.366 | GAP | -
URDGLYCD: ureidoglycolate dehydrogenase | NAD(1-) + (-)-ureidoglycolate => hydron + NADH(2-) + oxalurate | cytosol | 1.1.1.154, 1.1.1.350 | MGNJPJKJ_03525 | -
DKGLCNR2y: 2,5-diketo-D-gluconate reductase (NADPH) | 2,5-didehydro-D-gluconate + hydron + NADPH(4-) => 5-dehydro-D-gluconate + NADP(3-) | cytosol | 1.1.1, 1.1.1.215 | MGNJPJKJ_00158 | -
5DKGR: 5-keto-D-gluconate 5-reductase | D-gluconate + NAD(1-) <=> 5-dehydro-D-gluconate + hydron + NADH(2-) | cytosol | - | MGNJPJKJ_00961 | -
IDOND2: L-indonate 5-dehydrogenase (NADP) | 5-dehydro-D-gluconate + hydron + NADPH(4-) => L-idonate + NADP(3-) | cytosol | 1.1.1.264 | GAP | -
ALDD2y: aldehyde dehydrogenase (acetaldehyde, NADP) | acetaldehyde + H2O + NADP(3-) => acetate + 2 hydron + NADPH(4-) | cytosol | 1.2.1.-, 1.2.1.4, 1.2.1.5 | MGNJPJKJ_00121 or MGNJPJKJ_00713 or MGNJPJKJ_00719 or MGNJPJKJ_03546 or MGNJPJKJ_04224 | -
2DGULRy: 2-dehydro-L-gulonate reductase (NADPH) | 2-dehydro-L-idonate + hydron + NADPH(4-) => L-idonate + NADP(3-) | cytosol | - | MGNJPJKJ_00158 | -
ALDD3y: aldehyde dehydrogenase (propanal, NADP) | H2O + NADP(3-) + propanal => 2 hydron + NADPH(4-) + propionate | cytosol | - | MGNJPJKJ_00121 or MGNJPJKJ_04224 or MGNJPJKJ_00713 | -
HPYRRy: Hydroxypyruvate reductase (NADPH) | hydron + 3-hydroxypyruvate + NADPH(4-) => D-glycerate + NADP(3-) | cytosol | 1.1.1, 1.1.1.79, 1.1.1.81 | MGNJPJKJ_02904 or MGNJPJKJ_00158 | -
13PPDH2: 1,3-propanediol dehydrogenase | 3-hydroxypropanal + hydron + NADPH(4-) <=> propane-1,3-diol + NADP(3-) | cytosol | - | MGNJPJKJ_00713 | -
PCNO: acrylyl-CoA reductase | NADP(3-) + propionyl-CoA(4-) <=> hydron + NADPH(4-) + acryloyl-CoA(4-) | cytosol | 1.3.1.-, 1.3.1.84 | MGNJPJKJ_00472 | -
KG6PDC: 3-keto-L-gulonate 6-phosphate decarboxylase | 3-dehydro-L-gulonate 6-phosphate + hydron => CO2 + L-xylulose 5-phosphate(2-) | cytosol | 4.1.1.85 | MGNJPJKJ_04298 or MGNJPJKJ_00127 | -
X5PL3E: L-xylulose 5-phosphate 3-epimerase | L-xylulose 5-phosphate(2-) => L-ribulose 5-phosphate(2-) | cytosol | 5.-.-.-, 5.1.3.22 | MGNJPJKJ_04297 or MGNJPJKJ_00126 | -
RBP4E: L-ribulose-phosphate 4-epimerase | L-ribulose 5-phosphate(2-) <=> D-xylulose 5-phosphate(2-) | cytosol | 5.1.3.4 | MGNJPJKJ_03992 or MGNJPJKJ_04296 or MGNJPJKJ_00125 | -
DOGULNR: 2,3 dioxo-L-gulonate reductase | 2,3-diketogulonate + hydron + NADH(2-) => 3-dehydro-L-gulonate + NAD(1-) | cytosol | 1.1.1.130 | MGNJPJKJ_00134 | -
3KGK: 3-keto-L-gulonate kinase | 3-dehydro-L-gulonate + ATP(4-) => 3-dehydro-L-gulonate 6-phosphate + ADP(3-) + hydron | cytosol | 2.7.1.53 | MGNJPJKJ_00128 | -
DKGLCNR1: 2,5-diketo-D-gluconate reductase | 2,5-didehydro-D-gluconate + hydron + NADPH(4-) => 2-dehydro-L-idonate + NADP(3-) | cytosol | - | MGNJPJKJ_00712 or MGNJPJKJ_03835 | -
2DGULRGx: 2-Dehydro-L-gulonate reductase to gluconate (NADH) | 2-dehydro-L-idonate + hydron + NADH(2-) => D-gluconate + NAD(1-) | cytosol | - | MGNJPJKJ_00158 | -
GALCTLO: L-galactonate oxidoreductase | L-galactonate + NAD(1-) => hydron + NADH(2-) + D-tagaturonate | cytosol | 1.1.1. | MGNJPJKJ_00706 and MGNJPJKJ_03351 | -
3HPPPNH: 3-(3-hydroxy-phenyl)propionate hydroxylase | 3-(3-hydroxyphenyl)propanoate + hydron + NADH(2-) + dioxygen => 3-(2,3-dihydroxyphenyl)propanoate + H2O + NAD(1-) | cytosol | 1.14.13.127 | MGNJPJKJ_03684 | -
HPPPNDO: 2,3-dihydroxypheylpropionate 1,2-dioxygenase | 3-(2,3-dihydroxyphenyl)propanoate + dioxygen => hydron + 2-hydroxy-6-oxonona-2,4-dienedioate | cytosol | 1.13.11.16 | MGNJPJKJ_03683 | -
HPYRRx: Hydroxypyruvate reductase (NADH) | hydron + 3-hydroxypyruvate + NADH(2-) => D-glycerate + NAD(1-) | cytosol | 1.1.1.26, 1.1.1.29, 1.1.1.81 | MGNJPJKJ_02904 or MGNJPJKJ_00158 | -
CHOLID: 7-?-hydroxysteroid dehydrogenase | Cholate c + NAD(1-) => 3alpha,12alpha-dihydroxy-7-oxo-5beta-cholanate + hydron + NADH(2-) | cytosol | - | MGNJPJKJ_02288 | -
3HCINNMH: 3-hydroxycinnamate hydroxylase | trans-3-coumarate + hydron + NADH(2-) + dioxygen => trans-caffeate + H2O + NAD(1-) | cytosol | 1.14.13.127 | MGNJPJKJ_03684 | -
DHCINDO: 2,3-dihydroxycinnamate 1,2-dioxygenase | trans-caffeate + dioxygen => hydron + 2-hydroxy-6-oxonona-2,4,7-trienedioate | cytosol | 1.13.11.16 | MGNJPJKJ_03683 | -
PPDOy: Propane-1,2-diol:NADP+ 1-oxidoreductase | hydron + (R)-lactaldehyde + NADPH(4-) => (R)-propane-1,2-diol + NADP(3-) | cytosol | 1.1.1 | MGNJPJKJ_03701 | -
GGGABADr: gamma-glutamyl-gamma aminobutyric acid dehydrogenase | gamma-glutamyl-gamma-aminobutyraldehyde + H2O + NADP(3-) <=> 4-(L-gamma-glutamylamino)butanoate + 2 hydron + NADPH(4-) | cytosol | 1.2.1.- | GAP | -
GGGABAH: gamma-glutamyl-gamma-aminobutyric acid hydrolase | 4-(L-gamma-glutamylamino)butanoate + H2O => gamma-aminobutyric acid + L-glutamate(1-) | cytosol | 3.5.1.94 | GAP | -
GGPTRCS: gamma glutamyl putrescine synthase | ATP(4-) + L-glutamate(1-) + 1,4-butanediammonium => ADP(3-) + gamma-L-glutamylputrescinium(1+) + hydron + phosphate | cytosol | 6.3.1.11 | GAP | -
GGPTRCO: gamma glutamyl putrescine oxidase | gamma-L-glutamylputrescinium(1+) + H2O + dioxygen => gamma-glutamyl-gamma-aminobutyraldehyde + hydrogen peroxide + ammonium | cytosol | - | GAP | -
DKGLCNR2x: 2,5-diketo-D-gluconate reductase (NADH) | 2,5-didehydro-D-gluconate + hydron + NADH(2-) => 5-dehydro-D-gluconate + NAD(1-) | cytosol | - | MGNJPJKJ_00158 | -
5DGLCNR: 5-dehydro-D-gluconate reductase | 5-dehydro-D-gluconate + hydron + NADPH(4-) => D-gluconate + NADP(3-) | cytosol | 1.1.1, 1.1.1.69 | GAP | -
OXCOAHDH: oxepin-CoA hydrolase/ 3-oxo-5,6-dehydrosuberyl-CoA semialdehyde dehydrogenase (NADP+) | 2-oxepin-2(3H)-ylideneacetyl-CoA(4-) + 2 H2O + NADP(3-) => 3-oxo-5,6-dehydrosuberyl-CoA(5-) + 2 hydron + NADPH(4-) | cytosol | - | GAP | -
OXDHCOAT: 3-oxo-5,6-dehydrosuberyl-CoA thiolase | 3-oxo-5,6-dehydrosuberyl-CoA(5-) + coenzyme A(4-) => 2,3-didehydroadipoyl-CoA(5-) + acetyl-CoA(4-) | cytosol | 2.3.1.223 | GAP | -
DHACOAH: 2,3-dehydroadipyl-CoA hydratase | 2,3-didehydroadipoyl-CoA(5-) + H2O <=> (3S)-hydroxyadipyl-CoA(5-) | cytosol | 4.2.1.17 | GAP | -
HADPCOADH3: 3-hydroxyadipyl-CoA dehydrogenase (NAD+) | (3S)-hydroxyadipyl-CoA(5-) + NAD(1-) <=> hydron + NADH(2-) + 3-oxoadipyl-CoA(5-) | cytosol | 1.1.1.157, 1.1.1.35 | GAP | -
OXCDC: Oxalyl-CoA decarboxylase | hydron + oxalyl-CoA(5-) => CO2 + formyl-CoA(4-) | cytosol | 4.1.1.8 | MGNJPJKJ_01455 | -
FORCT: Formyl-CoA Transferase | formyl-CoA(4-) + oxalate(2-) <=> formate + oxalyl-CoA(5-) | cytosol | 2.8.3.16 | MGNJPJKJ_01454 | -
2DGULRGy: 2-Dehydro-L-gulonate reductase to gluconate (NADPH) | 2-dehydro-L-idonate + hydron + NADPH(4-) => D-gluconate + NADP(3-) | cytosol | - | MGNJPJKJ_00158 | -
LCARSyi: lacaldehyde reductase (S-propane-1,2-diol forming) | hydron + (S)-lactaldehyde + NADPH(4-) => (S)-propane-1,2-diol + NADP(3-) | cytosol | - | MGNJPJKJ_03701 | -
CINNDO: Cinnamate dioxygenase | trans-cinnamate + hydron + NADH(2-) + dioxygen => (E)-3-[(5S,6R)-5,6-dihydroxycyclohexa-1,3-dienyl]acrylate + NAD(1-) | cytosol | 1.14.12.19 | GAP | -
DHCIND: 2,3-dihydroxycinnamate dehydrogenase | (E)-3-[(5S,6R)-5,6-dihydroxycyclohexa-1,3-dienyl]acrylate + NAD(1-) => trans-caffeate + hydron + NADH(2-) | cytosol | 1.3.1.87 | GAP | -
PPPNDO: Phenylpropanoate Dioxygenase | hydron + NADH(2-) + dioxygen + 3-phenylpropionate => 3-(cis-5,6-dihydroxycyclohexa-1,3-dienyl)propanoate + NAD(1-) | cytosol | 1.14.12.19 | GAP | -
DHPPD: 2,3-dihydroxyphenylpropionate dehydrogenase | 3-(cis-5,6-dihydroxycyclohexa-1,3-dienyl)propanoate + NAD(1-) => 3-(2,3-dihydroxyphenyl)propanoate + hydron + NADH(2-) | cytosol | 1.3.1.87 | GAP | -
MMCD: Methylmalonyl-CoA decarboxylase | hydron + (S)-methylmalonyl-CoA(5-) => CO2 + propionyl-CoA(4-) | cytosol | 4.1.1.41, 4.1.1.9 | GAP | -
PTA2: Phosphate acetyltransferase | phosphate + propionyl-CoA(4-) => coenzyme A(4-) + propanoyl phosphate(2-) | cytosol | 2.3.1.222, 2.3.1.8 | MGNJPJKJ_01513 | -
ACCOAL: acetate-CoA ligase (ADP-forming) | ATP(4-) + coenzyme A(4-) + propionate => ADP(3-) + phosphate + propionyl-CoA(4-) | cytosol | 6.2.1.13 | MGNJPJKJ_04442 or MGNJPJKJ_03693 | -
MCITS: 2-methylcitrate synthase | H2O + oxaloacetate(2-) + propionyl-CoA(4-) => 2-methylcitrate(3-) + coenzyme A(4-) + hydron | cytosol | 2.3.3.5 | MGNJPJKJ_03695 | -
MCITD: 2-methylcitrate dehydratase | 2-methylcitrate(3-) => (Z)-but-2-ene-1,2,3-tricarboxylate + H2O | cytosol | 4.2.1.79 | MGNJPJKJ_03694 | -
MICITDr: 2-methylisocitrate dehydratase | (Z)-but-2-ene-1,2,3-tricarboxylate + H2O <=> (2S,3R)-3-hydroxybutane-1,2,3-tricarboxylate | cytosol | 4.2.1.99 | MGNJPJKJ_03929 | -
MCITL2: methylisocitrate lyase | (2S,3R)-3-hydroxybutane-1,2,3-tricarboxylate <=> pyruvate + succinate(2-) | cytosol | 4.1.3.30 | MGNJPJKJ_03696 | -
DDPGALA: 2-dehydro-3-deoxy-6-phosphogalactonate aldolase | 6-phosphonato-2-dehydro-3-deoxy-D-galactate(3-) <=> glyceraldehyde 3-phosphate(2-) + pyruvate | cytosol | 4.1.2.21, 4.1.2.55 | MGNJPJKJ_00010 | -
GAPP: Glyceraldehyde-3-phosphate phosphatase | glyceraldehyde 3-phosphate(2-) + H2O => D-glyceraldehyde + phosphate | cytosol | - | MGNJPJKJ_02181 | -
LKDRA: 2-keto-3-deoxy-L-rhamnonate aldolase | 2-dehydro-3-deoxy-L-rhamnonate <=> (S)-lactaldehyde + pyruvate | cytosol | - | MGNJPJKJ_01563 | -
2DDARAA: 2-dehydro-3-deoxy-D-arabinonate Aldolase | 2-dehydro-3-deoxy-D-arabinonate <=> (Z)-1,2-ethenediol + pyruvate | cytosol | - | GAP | -
PPCSCT: Propanoyl-CoA: succinate CoA-transferase | propionyl-CoA(4-) + succinate(2-) => propionate + succinyl-CoA(5-) | cytosol | 2.8.3.1 | GAP | -
MMM: Methylmalonyl-CoA mutase | succinyl-CoA(5-) => (S)-methylmalonyl-CoA(5-) | cytosol | - | MGNJPJKJ_00906 | -
MALTATr: maltose O-acetyltransferase | acetyl-CoA(4-) + maltose <=> 1-O-acetylmaltose + coenzyme A(4-) | cytosol | 2.3.1.79 | MGNJPJKJ_03584 | -
GLCATr: D-glucose O-acetyltransferase | acetyl-CoA(4-) + D-glucopyranose <=> 6-O-acetyl-beta-D-glucose + coenzyme A(4-) | cytosol | 2.3.1.79 | MGNJPJKJ_03584 | -
OBTFL: 2-Oxobutanoate formate lyase | 2-oxobutanoate + coenzyme A(4-) => formate + propionyl-CoA(4-) | cytosol | 2.3.1, 2.3.1.54 | (MGNJPJKJ_03108 and MGNJPJKJ_03066 and MGNJPJKJ_01223) or (MGNJPJKJ_03108 and MGNJPJKJ_03066) or (MGNJPJKJ_03108 and MGNJPJKJ_00595) | -
PACCOAL: phenylacetate-CoA ligase | ATP(4-) + coenzyme A(4-) + phenylacetate => adenosine 5'-monophosphate(2-) + phenylacetyl-CoA(4-) + diphosphate(3-) | cytosol | 6.2.1.30 | GAP | -
PACOAT: phenylacetyl-CoA thioesterase | H2O + phenylacetyl-CoA(4-) => coenzyme A(4-) + hydron + phenylacetate | cytosol | - | GAP | -
ALDD19xr: aldehyde dehydrogenase (phenylacetaldehyde, NAD) | H2O + NAD(1-) + phenylacetaldehyde <=> 2 hydron + NADH(2-) + phenylacetate | cytosol | 1.2.1.39, 1.2.1.5 | GAP | -
CURR: NADPH-dependent curcumin reductase | curcumin + hydron + NADPH(4-) => dihydrocurcumin + NADP(3-) | cytosol | - | GAP | -
DHCURR: NADPH-dependent dihydrocurcumin reductase | dihydrocurcumin + hydron + NADPH(4-) => NADP(3-) + tetrahydrocurcumin | cytosol | - | GAP | -
3SLAR: 3-sulfolactaldehyde reductase | hydron + NADH(2-) + 3-sulfolactaldehyde(1-) => 3-sulfopropanediol(1-) + NAD(1-) | cytosol | - | GAP | -
MALDDH: malate decarboxylating oxidoreductase (decarboxylating) | (R)-malate(2-) + NAD(1-) => CO2 + NADH(2-) + pyruvate | cytosol | 1.1.1.83 | GAP | -
3HPADHi: 3-Hydroxypropanal Dehydrogenase | 3-hydroxypropanal + H2O + NAD(1-) => 3-hydroxypropionate + 2 hydron + NADH(2-) | cytosol | - | GAP | -
INOSTO: myo-Inositol:oxygen oxidoreductase | myo-inositol + dioxygen <=> D-glucopyranuronate + H2O + hydron | cytosol | 1.13.99.1 | GAP | -
PACCOAE: ring 1,2-phenylacetyl-CoA epoxidase (NADPH) | hydron + NADPH(4-) + dioxygen + phenylacetyl-CoA(4-) => H2O + NADP(3-) + 2-(1,2-epoxy-1,2-dihydrophenyl)acetyl-CoA(4-) | cytosol | - | GAP | -
REPHACCOAI: ring 1,2-epoxyphenylacetyl-CoA isomerase (oxepin-CoA forming) | 2-(1,2-epoxy-1,2-dihydrophenyl)acetyl-CoA(4-) <=> 2-oxepin-2(3H)-ylideneacetyl-CoA(4-) | cytosol | - | GAP | -
ACACCT: acetyl-CoA:acetoacetyl-CoA transferase | acetoacetate + acetyl-CoA(4-) => acetoacetyl-CoA(4-) + acetate | cytosol | 2.8.3.8, 2.8.3.9 | (MGNJPJKJ_01585 and MGNJPJKJ_01586) or MGNJPJKJ_02213 | -
HXCT: Acetyl-CoA:hexanoate-CoA transferase | acetyl-CoA(4-) + hexanoate => acetate + hexanoyl-CoA(4-) | cytosol | 2.8.3.8 | MGNJPJKJ_01585 and MGNJPJKJ_01586 | -
HKNTDH_1: 2-hydroxy-6-ketononotrienedioate hydrolase | H2O + 2-hydroxy-6-oxonona-2,4,7-trienedioate => fumarate(2-) + hydron + 2-oxopent-4-enoate | cytosol | 3.7.1.14 | MGNJPJKJ_03682 | -
OP4ENH: 2-oxopent-4-enoate hydratase | H2O + 2-oxopent-4-enoate => (S)-4-hydroxy-2-oxopentanoate | cytosol | 4.2.1.80 | MGNJPJKJ_03681 | -
HOPNTAL: 4-hydroxy-2-oxopentanoate aldolase | (S)-4-hydroxy-2-oxopentanoate => acetaldehyde + pyruvate | cytosol | 4.1.2, 4.1.2.n4, 4.1.3.39 | MGNJPJKJ_03679 | -
HKNDDH: 2-hydroxy-6-ketonona-2,4-dienedioic acid hydrolase | H2O + 2-hydroxy-6-oxonona-2,4-dienedioate => hydron + 2-oxopent-4-enoate + succinate(2-) | cytosol | 3.7.1.14 | MGNJPJKJ_03682 | -
GUI2: glucuronate isomerase (D-galacturonate) | aldehydo-D-galacturonate <=> D-tagaturonate | cytosol | 5.3.1.12 | MGNJPJKJ_00617 | -
TRE6PH: trehalose-6-phosphate hydrolase | H2O + alpha,alpha-trehalose 6-phosphate(2-) => D-glucopyranose 6-phosphate(2-) + D-glucopyranose | cytosol | 3.2.1.122, 3.2.1.93 | MGNJPJKJ_04247 | -
FRULYSDG: Fructoselysine phosphate deglycase | fructoselysine 6-phosphate(1-) + H2O <=> D-glucopyranose 6-phosphate(2-) + L-lysinium(1+) | cytosol | - | GAP | -
TRE6PP: trehalose-phosphatase | H2O + alpha,alpha-trehalose 6-phosphate(2-) => phosphate + alpha,alpha-trehalose | cytosol | 3.1.3.12 | MGNJPJKJ_02013 | -
TREH: alpha,alpha-trehalase | H2O + alpha,alpha-trehalose => 2 D-glucopyranose | cytosol | 3.2.1.28 | MGNJPJKJ_00195 | -
UDPG4E: UDPglucose 4-epimerase | UDP-alpha-D-glucose(2-) <=> UDP-alpha-D-galactose(2-) | cytosol | 5.1.3.2 | MGNJPJKJ_03303 | -
HEX4: hexokinase (D-mannose:ATP) | ATP(4-) + D-mannopyranose => ADP(3-) + hydron + alpha-D-mannose 6-phosphate(2-) | cytosol | 2.7.1.1, 2.7.1.7 | - | -
PMANM: phosphomannomutase | alpha-D-mannose 1-phosphate(2-) <=> alpha-D-mannose 6-phosphate(2-) | cytosol | 5.4.2.8 | MGNJPJKJ_01754 | -
MN6PP: mannose 6-phosphate phosphatase | H2O + alpha-D-mannose 6-phosphate(2-) => D-mannopyranose + phosphate | cytosol | - | MGNJPJKJ_03241 or MGNJPJKJ_02181 or MGNJPJKJ_00006 or MGNJPJKJ_04729 | -
RBK_L1: L-ribulokinase (L-ribulose) | ATP(4-) + L-ribulose => ADP(3-) + hydron + L-ribulose 5-phosphate(2-) | cytosol | 2.7.1.16 | MGNJPJKJ_03990 | -
DDGLK: 2-dehydro-3-deoxygluconokinase | 2-dehydro-3-deoxy-D-gluconate + ATP(4-) => 2-dehydro-3-deoxy-6-phosphonato-D-gluconate(3-) + ADP(3-) + hydron | cytosol | 2.7.1.178, 2.7.1.45 | MGNJPJKJ_00188 | -
FRUK: fructose-1-phosphate kinase | ATP(4-) + beta-D-fructofuranose 1-phosphate(2-) => ADP(3-) + beta-D-fructofuranose 1,6-bisphosphate(4-) + hydron | cytosol | 2.7.1.56 | MGNJPJKJ_01641 | -
FCLK: L-fuculokinase | ATP(4-) + L-fuculose => ADP(3-) + L-fuculose 1-phosphate(2-) + hydron | cytosol | 2.7.1.51 | MGNJPJKJ_01035 | -
AMANK: N-acetyl-D-mannosamine kinase | N-acetyl-D-mannosamine + ATP(4-) => N-acetyl-D-mannopyranosamine 6-phosphate(2-) + ADP(3-) + hydron | cytosol | 2.7.1.60 | MGNJPJKJ_00501 | -
AMANAPEr: N-acetylmannosamine 6-phosphate epimerase | N-acetyl-D-mannopyranosamine 6-phosphate(2-) <=> N-acetyl-D-glucosamine 6-phosphate(2-) | cytosol | 5.1.3.9 | MGNJPJKJ_00500 | -
AGDC: N-acetylglucosamine-6-phosphate deacetylase | N-acetyl-D-glucosamine 6-phosphate(2-) + H2O => acetate + alpha-D-glucosamine 6-phosphate(1-) | cytosol | 3.5.1.25 | MGNJPJKJ_03391 | -
G6PDA: glucosamine-6-phosphate deaminase | alpha-D-glucosamine 6-phosphate(1-) + H2O => beta-D-fructofuranose 6-phosphate(2-) + ammonium | cytosol | 3.5.99.6 | MGNJPJKJ_03390 | -
DDGALK: 2-dehydro-3-deoxygalactonokinase | 2-dehydro-3-deoxy-D-galactonate + ATP(4-) => 6-phosphonato-2-dehydro-3-deoxy-D-galactate(3-) + ADP(3-) + hydron | cytosol | 2.7.1.178, 2.7.1.58 | MGNJPJKJ_04705 | -
R1PK: ribose 1-phosphokinase | ATP(4-) + alpha-D-ribose 1-phosphate(2-) => ADP(3-) + hydron + alpha-D-ribose 1,5-bisphosphate(4-) | cytosol | - | - | -
R15BPK: ribose-1,5-bisphosphokinase | ATP(4-) + alpha-D-ribose 1,5-bisphosphate(4-) => ADP(3-) + 5-O-phosphonato-alpha-D-ribofuranosyl diphosphate(5-) | cytosol | 2.7.4.23 | MGNJPJKJ_04410 | -
ALLK: Allose kinase | aldehydo-D-allose + ATP(4-) => ADP(3-) + D-allose 6-phosphate(2-) + hydron | cytosol | 2.7.1.55 | MGNJPJKJ_04420 | -
ALLPI: Allose 6-phosphate isomerase | D-allose 6-phosphate(2-) <=> D-psicose 6-phosphate(2-) | cytosol | 5.3.1.6 | MGNJPJKJ_04414 | -
RMK: rhamnulokinase | ATP(4-) + L-rhamnulose => ADP(3-) + hydron + L-rhamnulose 1-phosphate(2-) | cytosol | 2.7.1.5 | MGNJPJKJ_04632 | -
XYLK2: L-xylulokinase | ATP(4-) + L-xylulose => ADP(3-) + hydron + L-xylulose 5-phosphate(2-) | cytosol | 2.7.1.53 | MGNJPJKJ_03990 or MGNJPJKJ_00128 | -
ARMEPNS: ?-D-ribose 1-methylphosphonate 5-triphosphate synthase | ATP(4-) + methylphosphonate(1-) => adenine + alpha-D-ribose 1-methylphosphonate 5-triphosphate(5-) | cytosol | - | MGNJPJKJ_04408 and MGNJPJKJ_04404 and MGNJPJKJ_04405 and MGNJPJKJ_04403 | -
RPNTPH: RPnTP hydrolase | H2O + alpha-D-ribose 1-methylphosphonate 5-triphosphate(5-) => hydron + diphosphate(3-) + alpha-D-ribose 1-methylphosphonate 5-phosphate(3-) | cytosol | - | MGNJPJKJ_04409 | -
CPL: carbon-phosphorous lyase | alpha-D-ribose 1-methylphosphonate 5-phosphate(3-) => methane + 5-phosphonato-alpha-D-ribose cyclic-1,2-phosphate(3-) | cytosol | - | MGNJPJKJ_04406 | -
PRCPD: 5-phospho-?-D-ribosyl 1,2-cyclic phosphate phosphodiesterase | H2O + 5-phosphonato-alpha-D-ribose cyclic-1,2-phosphate(3-) => hydron + alpha-D-ribose 1,5-bisphosphate(4-) | cytosol | - | MGNJPJKJ_04412 | -
FRULYSK: Fructoselysine Kinase | ATP(4-) + fructosyllysine(1+) => ADP(3-) + fructoselysine 6-phosphate(1-) + hydron | cytosol | - | GAP | -
6D6SFK: 6-deoxy-6-sulfofructose kinase | ATP(4-) + 6-deoxy-6-sulfo-D-fructofuranose(1-) => ADP(3-) + hydron + 6-deoxy-6-sulfo-D-fructofuranose 1-phosphate(3-) | cytosol | - | MGNJPJKJ_04663 | -
6D6SPA: 6-deoxy-6-sulfofructose-1-phosphate aldolase | 6-deoxy-6-sulfo-D-fructofuranose 1-phosphate(3-) => glycerone phosphate(2-) + 3-sulfolactaldehyde(1-) | cytosol | - | GAP | -
A5PISO: arabinose-5-phosphate isomerase | D-ribulose 5-phosphate(2-) <=> aldehydo-D-arabinose 5-phosphate(2-) | cytosol | 5.3.1.13 | MGNJPJKJ_00519 or MGNJPJKJ_01132 or MGNJPJKJ_00766 | -
RMI: L-rhamnose isomerase | L-rhamnopyranose <=> L-rhamnulose | cytosol | 5.3.1.14 | MGNJPJKJ_04633 | -
TARTD: L(+)-tartrate dehydratase | L-tartrate(2-) => H2O + oxaloacetate(2-) | cytosol | 4.2.1.32 | MGNJPJKJ_00647 and MGNJPJKJ_00648 | -
MNNH: D-mannonate hydrolyase | D-mannonate => 2-dehydro-3-deoxy-D-gluconate + H2O | cytosol | 4.2.1.8 | MGNJPJKJ_04133 | -
ALTRH: altronate hydrolase | D-altronate => 2-dehydro-3-deoxy-D-gluconate + H2O | cytosol | 4.2.1.7 | MGNJPJKJ_03348 | -
LACZ: b-galactosidase | H2O + lactose => alpha-D-galactose + D-glucopyranose | cytosol | 3.2.1.108, 3.2.1.23 | MGNJPJKJ_03688 | -
XYLI1: xylose isomerase | D-xylopyranose <=> D-xylulose | cytosol | 5.3.1.5 | MGNJPJKJ_00144 | -
PGLYCP: Phosphoglycolate phosphatase | 2-phosphonatoglycolate(3-) + H2O => glycolate + phosphate | cytosol | 3.1.3.18 | MGNJPJKJ_00338 | -
GLYCTO2: Glycolate oxidase | glycolate + ubiquinone-8 => glyoxylate + ubiquinol-8 | cytosol | - | MGNJPJKJ_00749 and MGNJPJKJ_00750 and MGNJPJKJ_00751 | -
GLYCTO3: Glycolate oxidase | glycolate + menaquinone-8 => glyoxylate + menaquinol-8 | cytosol | - | MGNJPJKJ_00749 and MGNJPJKJ_00750 and MGNJPJKJ_00751 | -
GLYCTO4: Glycolate oxidase | 2-demethylmenaquinone-8 + glycolate => 2-demethylmenaquinol-8 + glyoxylate | cytosol | - | MGNJPJKJ_00749 and MGNJPJKJ_00750 and MGNJPJKJ_00751 | -
ADNUC: adenosine hydrolase | adenosine + H2O => adenine + D-ribofuranose | cytosol | 3.2.2.1, 3.2.2.7, 3.2.2.8 | MGNJPJKJ_04025 | -
ARAI: L-arabinose isomerase | aldehydo-L-arabinose <=> L-ribulose | cytosol | 5.3.1.4, 5.3.1.5 | MGNJPJKJ_03991 | -
FCI: L-fucose isomerase | alpha-L-fucose <=> L-fuculose | cytosol | 5.3.1.3 | MGNJPJKJ_01036 | -
MANPGH: 2-O-alpha-mannosyl-6-phosphate-D-glycerate hydrolase | H2O + 2-O-(6-phospho-alpha-D-mannosyl)-D-glycerate => D-glycerate + alpha-D-mannose 6-phosphate(2-) | cytosol | 3.2.1.170 | MGNJPJKJ_03332 | -
ACM6PH: N-acetylmuramate 6-phosphate hydrolase | N-acetyl-beta-muramate 6-phosphate + H2O => N-acetyl-D-glucosamine 6-phosphate(2-) + (R)-lactate | cytosol | 4.2.1.126 | MGNJPJKJ_01352 | -
CYTDH: Cytidine hydrolase | cytidine + H2O => cytosine + D-ribofuranose | cytosol | 3.2.2.3, 3.2.2.8 | MGNJPJKJ_01647 or MGNJPJKJ_03414 or MGNJPJKJ_04025 | -
TAUDO: Taurine dioxygenase | 2-oxoglutarate(2-) + dioxygen + taurine => ammonioacetaldehyde + CO2 + hydron + sulfite + succinate(2-) | cytosol | 1.14.11.17 | MGNJPJKJ_03670 | -
PPM2: phosphopentomutase 2 (deoxyribose) | 2-deoxy-alpha-D-ribose 1-phosphate(2-) <=> 2-deoxy-D-ribofuranose 5-phosphate(2-) | cytosol | 5.4.2.7 | MGNJPJKJ_04072 | -
DRPA: deoxyribose-phosphate aldolase | 2-deoxy-D-ribofuranose 5-phosphate(2-) => acetaldehyde + glyceraldehyde 3-phosphate(2-) | cytosol | 4.1.2.4 | MGNJPJKJ_04074 | -
ACNML: N-Acetylneuraminate lyase | N-acetyl-beta-neuraminate => N-acetyl-D-mannosamine + pyruvate | cytosol | 4.1.3.3 | MGNJPJKJ_00498 | -
GLCRD: glucarate dehydratase | D-glucarate(2-) => 5-dehydro-4-deoxy-D-glucarate(2-) + H2O | cytosol | 4.2.1.40 | MGNJPJKJ_01050 or MGNJPJKJ_01051 | -
GLCRAL: 5-dehydro-4-deoxyglucarate aldolase | 5-dehydro-4-deoxy-D-glucarate(2-) => 2-hydroxy-3-oxopropanoate + pyruvate | cytosol | 4.1.2.20 | MGNJPJKJ_00588 | -
HPYRI: hydroxypyruvate isomerase | 3-hydroxypyruvate <=> 2-hydroxy-3-oxopropanoate | cytosol | 5.3.1.22 | MGNJPJKJ_03533 | -
AB6PGH: Arbutin 6-phosphate glucohydrolase | arbutin 6-phosphate(2-) + H2O => D-glucopyranose 6-phosphate(2-) + hydroquinone | cytosol | 3.2.1.86 | MGNJPJKJ_00920 or MGNJPJKJ_04832 | -
PHYTSpp: Phytase (periplasm) | 6 H2O + myo-inositol hexakisphosphate(12-) => myo-inositol + 6 phosphate | periplasm | - | MGNJPJKJ_02941 | -
TREHpp: alpha,alpha-trehalase (periplasm) | H2O + alpha,alpha-trehalose => 2 D-glucopyranose | periplasm | 3.2.1.28 | MGNJPJKJ_02701 | -
LYXI: Lyxose isomerase | L-lyxopyranose => L-xylulose | cytosol | 5.3.1.- | MGNJPJKJ_04633 | -
GALM2pp: aldose-1-epimerase | beta-D-galactose => alpha-D-galactose | periplasm | 5.1.3.3 | MGNJPJKJ_03306 | -
UDPGALPpp: UDPgalactose pyrophosphohydrolase | H2O + UDP-alpha-D-galactose(2-) => alpha-D-galactose 1-phosphate(2-) + 2 hydron + uridine 5'-monophosphate(2-) | periplasm | 3.6.1.45 | MGNJPJKJ_03563 | -
GAL1PPpp: D-galactose 1-phosphatase | alpha-D-galactose 1-phosphate(2-) + H2O => alpha-D-galactose + phosphate | periplasm | 3.1.3.94 | MGNJPJKJ_02929 | -
UACGAMPpp: UDP-N-acetyl-D-glucosamine pyrophosphohydrolase (periplasm) | H2O + UDP-N-acetyl-alpha-D-glucosamine(2-) => N-acetyl-alpha-D-glucosamine 1-phosphate(2-) + 2 hydron + uridine 5'-monophosphate(2-) | periplasm | 3.6.1.45 | MGNJPJKJ_03563 | -
ACGAM1PPpp: N-acetyl-D-glucosamine 1-phosphatase (periplasm) | N-acetyl-alpha-D-glucosamine 1-phosphate(2-) + H2O => N-acetyl-D-glucosamine + phosphate | periplasm | 3.1.3.10 | - | -
UACGALPpp: UDP-N-acetyl-D-galactosamine pyrophosphohydrolase (periplasm) | H2O + UDP-N-acetyl-alpha-D-galactosamine(2-) => N-acetyl-alpha-D-galactosamine 1-phosphate(2-) + 2 hydron + uridine 5'-monophosphate(2-) | periplasm | 3.6.1.45 | MGNJPJKJ_03563 | -
ACGAL1PPpp: N-acetyl-D-galactosamine 1-phosphatase (periplasm) | N-acetyl-alpha-D-galactosamine 1-phosphate(2-) + H2O => N-acetyl-alpha-D-galactosamine + phosphate | periplasm | 3.1.3.10 | - | -
UGLCURPpp: UDP-D-glucuronate pyrophosphohydrolase (periplasm) | H2O + UDP-alpha-D-glucuronate(3-) => 1-phosphonato-alpha-D-glucuronate(3-) + 2 hydron + uridine 5'-monophosphate(2-) | periplasm | - | MGNJPJKJ_03563 | -
GUR1PPpp: Glucuronate 1-phosphate phosphatase (periplasm) | 1-phosphonato-alpha-D-glucuronate(3-) + H2O => D-glucopyranuronate + phosphate | periplasm | - | - | -
LACZpp: b-galactosidase | H2O + lactose => alpha-D-galactose + D-glucopyranose | periplasm | 3.2.1.108, 3.2.1.23 | MGNJPJKJ_01675 | -
ARABDI: L-fucose isomerase | D-arabinopyranose <=> D-ribulose | cytosol | 5.3.1.3 | MGNJPJKJ_01036 | -
R5PPpp: ribose 5-phosphate phosphatase | H2O + D-ribofuranose 5-phosphate(2-) => phosphate + D-ribofuranose | periplasm | - | MGNJPJKJ_04458 or MGNJPJKJ_03658 | -
URIH: Uridine hydrolase | H2O + uridine => D-ribofuranose + uracil | cytosol | 3.2.2.3 | MGNJPJKJ_01647 or MGNJPJKJ_03414 or MGNJPJKJ_04025 | -
GALCTD: galactarate dehydratase | galactarate(2-) => 5-dehydro-4-deoxy-D-glucarate(2-) + H2O | cytosol | 4.2.1.42 | MGNJPJKJ_00586 | -
G2PPpp: glycerol 2-phosphate phosphatase (periplasmic) | glycerol 2-phosphate(2-) + H2O => glycerol + phosphate | periplasm | 3.1.3.19 | MGNJPJKJ_04458 or MGNJPJKJ_03658 | -
UDPGPpp: UDPglucose pyrophosphohydrolase | H2O + UDP-alpha-D-glucose(2-) => D-glucopyranose 1-phosphate(2-) + 2 hydron + uridine 5'-monophosphate(2-) | periplasm | 3.6.1.45, 3.6.1.8, 3.6.1.9 | MGNJPJKJ_03563 | -
GALCTND: galactonate dehydratase | D-galactonate => 2-dehydro-3-deoxy-D-galactonate + H2O | cytosol | 4.2.1.140, 4.2.1.6 | MGNJPJKJ_00011 | -
2DOXG6PP: 2-deoxyglucose-6-phosphatase | 2-deoxy-D-glucopyranose 6-phosphate(2-) + H2O => 2-deoxy-D-glucopyranose + phosphate | cytosol | 3.1.3.68 | MGNJPJKJ_04729 or MGNJPJKJ_02181 or MGNJPJKJ_01517 or MGNJPJKJ_03596 | -
BGLA1: 6-phospho-beta-glucosidase | 6-phosphonato-beta-D-glucosyl-(1->4)-D-glucose(2-) + H2O => D-glucopyranose 6-phosphate(2-) + D-glucopyranose | cytosol | - | MGNJPJKJ_02175 or MGNJPJKJ_04832 | -
DTARTD: D(-)-tartrate dehydratase | D-tartrate(2-) => H2O + oxaloacetate(2-) | cytosol | 4.2.1.81 | MGNJPJKJ_04383 | -
CDGUNPD: cyclic bis(3->5')diguanylate phosphodiesterase | c-di-GMP(2-) + H2O => pGpG(3-) + hydron | cytosol | - | MGNJPJKJ_01297 or MGNJPJKJ_02372 or MGNJPJKJ_00189 or MGNJPJKJ_02501 or MGNJPJKJ_03710 | -
GNP: Phosphogluconate phosphatase | 6-phosphonatooxy-D-gluconate + H2O => D-gluconate + phosphate | cytosol | - | MGNJPJKJ_04838 or MGNJPJKJ_01151 | -
G2PP: glycerol-2-phosphate phosphatase | glycerol 2-phosphate(2-) + H2O => glycerol + phosphate | cytosol | 3.1.3.19 | MGNJPJKJ_01263 | -
2HESR: 2-hydroxyethyldisulfide reductase | 2,2'-dithiodiethanol + 2 glutathionate(1-) => glutathione disulfide(2-) + 2 mercaptoethanol | cytosol | - | MGNJPJKJ_00732 or MGNJPJKJ_01508 | -
PHDA: phenylhydantoinase | D-5-phenylhydantoin + H2O => N-carbamoyl-D-phenylglycine | cytosol | - | MGNJPJKJ_00948 | -
DC6PDA: chito-oligosaccharide mono-deacetylase | diacetylchitobiose-6'-phosphate(2-) + H2O => acetate + N'-monoacetylchitobiose-6'-phosphate(1-) | cytosol | - | MGNJPJKJ_02176 | -
MC6PH: monoacetylchitobiose-6-phosphate hydrolase | H2O + N'-monoacetylchitobiose-6'-phosphate(1-) => N-acetyl-D-glucosamine 6-phosphate(2-) + 2-ammonio-2-deoxy-D-glucopyranose | cytosol | - | MGNJPJKJ_02175 | -
E4PP: erythrose-4-phosphate phosphatase | D-erythrose 4-phosphate(2-) + H2O => D-erythrose + phosphate | cytosol | - | MGNJPJKJ_03241 or MGNJPJKJ_01517 or MGNJPJKJ_01151 or MGNJPJKJ_04729 or MGNJPJKJ_02181 | -
RU5PP: Ribulose-5-Phosphate Phosphatase | H2O + D-ribulose 5-phosphate(2-) => phosphate + D-ribulose | cytosol | - | MGNJPJKJ_01517 | -
HPYRP: 3-phosphohydroxypyruvate phosphatase | 3-phosphonatooxypyruvate(3-) + H2O => 3-hydroxypyruvate + phosphate | cytosol | - | MGNJPJKJ_02102 | -
RHMND: L-rhamnonate dehydratase | L-rhamnonate <=> H2O + 2-dehydro-3-deoxy-L-rhamnonate | cytosol | - | MGNJPJKJ_01561 | -
F1PP: D-fructose 1-phosphate phosphatase | beta-D-fructofuranose 1-phosphate(2-) + H2O => beta-D-fructofuranose + phosphate | cytosol | - | MGNJPJKJ_01151 or MGNJPJKJ_01517 or MGNJPJKJ_03241 or MGNJPJKJ_00006 | -
FRULYSE: fructoselysine 3-epimerase | psicosyllysine(1+) <=> fructosyllysine(1+) | cytosol | - | GAP | -
DXYLTD: D-xylonate dehydratase | D-xylonate <=> 2-dehydro-3-deoxy-D-arabinonate + H2O | cytosol | - | GAP | -
HPACOAT: hydroxyphenylacetyl-CoA thioesterase | 3,4-dihydroxyphenylacetyl-CoA(4-) + H2O => (3,4-dihydroxyphenyl)acetate + coenzyme A(4-) + hydron | cytosol | - | GAP | -
SQGH: sulfoquinovosidase | H2O + 3-(alpha-D-6-sulfoquinovosyl)-sn-glycerol(1-) => glycerol + 6-sulfo-alpha-D-quinovose(1-) | cytosol | - | GAP | -
SQVOSI: sulfoquinovose isomerase | 6-sulfo-alpha-D-quinovose(1-) => 6-deoxy-6-sulfo-D-fructofuranose(1-) | cytosol | - | GAP | -